One subsystem of Lactobacillus plantarum strain RI-405 (Tjmoutinho/Lactobacillus), a genome-scale metabolic model of Lactiplantibacillus plantarum: 4 reactions and 3 genes.
The model file names no subsystems; reactions are grouped by the subsystem or pathway that their identifiers have in BiGG, VMH, KEGG or MetaCyc, so a group may be only a fragment of its pathway.

- H2O + H+ + Cyromazine ⇌ NH3 + N-Cyclopropylammeline in the cytosol. rxn04779 (EC 3.5.4.-), encoded by 1590_._363_._peg_._1895.
- H2O + H+ + N-Cyclopropylammeline ⇌ NH3 + N-Cyclopropylammelide in the cytosol. rxn04780 (EC 3.5.4.-), encoded by 1590_._363_._peg_._1895.
- H2O + H+ + N-Cyclopropylammelide ⇌ Cyanuric acid + Cyclopropylamine in the cytosol. rxn04781 (EC 3.5.4.-), encoded by 1590_._363_._peg_._1895.
- H2O + Biuret ⇌ NH3 + Allophanate in the cytosol. biuret amidohydrolase (EC 3.5.1.84), encoded by 1590_._363_._peg_._1915 or 1590_._363_._peg_._266.

Genes: 1590_._363_._peg_._1895, 1590_._363_._peg_._1915, 1590_._363_._peg_._266

Subsystem: Atrazine degradation